Lipoic acid metabolism - Aeromonas hydrophila AH10
KEGG pathway ahi00785
Organism: Aeromonas hydrophila AH10 (Prokaryotes > Bacteria > other Gammaproteobacteria > Aeromonas)
Genes are placed on KEGG's reference pathway by orthology. The organism may not use every step.
Class: Metabolism > Metabolism of cofactors and vitamins

## Pyruvate oxidation, pyruvate => acetyl-CoA (module M00307, complete in this genome)
1) Pyruvate + Thiamin diphosphate => 2-(alpha-Hydroxyethyl)thiamine diphosphate. Pyruvate + Thiamin diphosphate <=> 2-(alpha-Hydroxyethyl)thiamine diphosphate + CO2 (R00014, EC 1.2.4.1). Catalysed by pyruvate dehydrogenase E1 component: aceE (VU14_02385).
2) 2-(alpha-Hydroxyethyl)thiamine diphosphate + Enzyme N6-(lipoyl)lysine <=> [Dihydrolipoyllysine-residue acetyltransferase] S-acetyldihydrolipoyllysine + Thiamin diphosphate (R03270, EC 1.2.4.1). Catalysed by pyruvate dehydrogenase E1 component: aceE.
3) [Dihydrolipoyllysine-residue acetyltransferase] S-acetyldihydrolipoyllysine => Acetyl-CoA + Enzyme N6-(dihydrolipoyl)lysine. Acetyl-CoA + Enzyme N6-(dihydrolipoyl)lysine <=> CoA + [Dihydrolipoyllysine-residue acetyltransferase] S-acetyldihydrolipoyllysine (R02569, EC 2.3.1.12). Catalysed by pyruvate dehydrogenase E2 component (dihydrolipoyllysine-residue acetyltransferase): aceF (VU14_02390).
Alternative to steps 1-3: Pyruvate => Acetyl-CoA. Pyruvate + CoA + NAD+ <=> Acetyl-CoA + CO2 + NADH + H+ (R00209, EC 1.2.1.104). Catalysed by pyruvate dehydrogenase E1 component: aceE; dihydrolipoyl dehydrogenase: VU14_02395; pyruvate dehydrogenase E2 component (dihydrolipoyllysine-residue acetyltransferase): aceF. Alternatively: 2 Reduced ferredoxin + Acetyl-CoA + CO2 + 2 H+ <=> 2 Oxidized ferredoxin + Pyruvate + CoA (R01196, EC 1.2.7.1). Catalysed by pyruvate-ferredoxin/flavodoxin oxidoreductase: VU14_05785, VU14_15075. Alternatively: Pyruvate + CoA + Oxidized flavodoxin <=> Acetyl-CoA + CO2 + Reduced flavodoxin (R10866, EC 1.2.8.1). Catalysed by pyruvate-ferredoxin/flavodoxin oxidoreductase: VU14_05785, VU14_15075.
4) Enzyme N6-(dihydrolipoyl)lysine <=> Enzyme N6-(lipoyl)lysine. Enzyme N6-(dihydrolipoyl)lysine + NAD+ <=> Enzyme N6-(lipoyl)lysine + NADH + H+ (R07618, EC 1.8.1.4). Catalysed by dihydrolipoyl dehydrogenase: VU14_02395.

## Lipoic acid biosynthesis, plants and bacteria, octanoyl-ACP => dihydrolipoyl-E2/H (module M00881, complete in this genome)
1) Octanoyl-[acp] => [Lipoyl-carrier protein E2]-N6-octanoyl-L-lysine. Octanoyl-[acp] + Lipoyl-carrier protein E2 <=> [Lipoyl-carrier protein E2]-N6-octanoyl-L-lysine + Acyl-carrier protein (R12427, EC 2.3.1.181). Catalysed by lipoyl(octanoyl) transferase: VU14_05355.
2) [Lipoyl-carrier protein E2]-N6-octanoyl-L-lysine => Enzyme N6-(dihydrolipoyl)lysine. [Lipoyl-carrier protein E2]-N6-octanoyl-L-lysine + [Fe-S] cluster scaffold protein carrying a [4Fe-4S]2+ cluster + 2 S-Adenosyl-L-methionine + 2 Reduced [2Fe-2S] ferredoxin + 8 H+ <=> Enzyme N6-(dihydrolipoyl)lysine + [Fe-S] cluster scaffold protein + 2 Hydrogen sulfide + 4 Fe2+ + 2 L-Methionine + 2 5'-Deoxyadenosine + 2 Oxidized [2Fe-2S] ferredoxin (R12423, EC 2.8.1.8). Catalysed by lipoyl synthase: VU14_05350.
3) From the substrate of step 1: Octanoyl-[acp] => [Glycine cleavage system H]-N6-octanoyl-L-lysine. Octanoyl-[acp] + Glycine cleavage system H <=> [Glycine cleavage system H]-N6-octanoyl-L-lysine + Acyl-carrier protein (R12428, EC 2.3.1.181). Catalysed by lipoyl(octanoyl) transferase: VU14_05355.
4) [Glycine cleavage system H]-N6-octanoyl-L-lysine => Dihydrolipoylprotein. [Glycine cleavage system H]-N6-octanoyl-L-lysine + [Fe-S] cluster scaffold protein carrying a [4Fe-4S]2+ cluster + 2 S-Adenosyl-L-methionine + 2 Reduced [2Fe-2S] ferredoxin + 8 H+ <=> Dihydrolipoylprotein + [Fe-S] cluster scaffold protein + 2 Hydrogen sulfide + 4 Fe2+ + 2 L-Methionine + 2 5'-Deoxyadenosine + 2 Oxidized [2Fe-2S] ferredoxin (R12424, EC 2.8.1.8). Catalysed by lipoyl synthase: VU14_05350.

## Glycine cleavage system (module M00621, complete in this genome)
1) Glycine + Lipoylprotein <=> [Protein]-S8-aminomethyldihydrolipoyllysine + CO2 (R03425, EC 1.4.4.2). Catalysed by glycine cleavage system P protein (glycine dehydrogenase): VU14_13935.
2) [Protein]-S8-aminomethyldihydrolipoyllysine + Tetrahydrofolate <=> Dihydrolipoylprotein + 5,10-Methylenetetrahydrofolate + Ammonia (R04125, EC 2.1.2.10). Catalysed by glycine cleavage system T protein (aminomethyltransferase): gcvT (VU14_13945).
3) Dihydrolipoylprotein <=> Lipoylprotein. Dihydrolipoylprotein + NAD+ <=> Lipoylprotein + NADH + H+ (R03815, EC 1.8.1.4). Catalysed by dihydrolipoyl dehydrogenase: VU14_02395.
4) From the substrate of step 2: Glycine + Tetrahydrofolate => Ammonia + 5,10-Methylenetetrahydrofolate. Glycine + Tetrahydrofolate + NAD+ <=> 5,10-Methylenetetrahydrofolate + Ammonia + CO2 + NADH + H+ (R01221, EC 1.4.1.27). Catalysed by glycine cleavage system P protein (glycine dehydrogenase): VU14_13935; dihydrolipoyl dehydrogenase: VU14_02395; glycine cleavage system T protein (aminomethyltransferase): gcvT; glycine cleavage system H protein: VU14_13940.

## Further reactions
Links Enzyme N6-(dihydrolipoyl)lysine + 2-Methylpropanoyl-CoA and [Dihydrolipoyllysine-residue (2-methylpropanoyl)transferase] S-(2-methylpropanoyl)dihydrolipoyllysine. 2-Methylpropanoyl-CoA + Enzyme N6-(dihydrolipoyl)lysine <=> CoA + [Dihydrolipoyllysine-residue (2-methylpropanoyl)transferase] S-(2-methylpropanoyl)dihydrolipoyllysine (R02662, EC 2.3.1.168). Catalysed by 2-oxoisovalerate dehydrogenase E2 component (dihydrolipoyl transacylase): VU14_07395.
Links Enzyme N6-(dihydrolipoyl)lysine + (S)-2-Methylbutanoyl-CoA and [Dihydrolipoyllysine-residue (2-methylpropanoyl)transferase] S-(2-methylbutanoyl)dihydrolipoyllysine. (S)-2-Methylbutanoyl-CoA + Enzyme N6-(dihydrolipoyl)lysine <=> CoA + [Dihydrolipoyllysine-residue (2-methylpropanoyl)transferase] S-(2-methylbutanoyl)dihydrolipoyllysine (R03174, EC 2.3.1.168). Catalysed by 2-oxoisovalerate dehydrogenase E2 component (dihydrolipoyl transacylase): VU14_07395.
Links Enzyme N6-(dihydrolipoyl)lysine + 3-Methylbutanoyl-CoA and [Dihydrolipoyllysine-residue (2-methylpropanoyl)transferase] S-(3-methylbutanoyl)dihydrolipoyllysine. 3-Methylbutanoyl-CoA + Enzyme N6-(dihydrolipoyl)lysine <=> CoA + [Dihydrolipoyllysine-residue (2-methylpropanoyl)transferase] S-(3-methylbutanoyl)dihydrolipoyllysine (R04097, EC 2.3.1.168). Catalysed by 2-oxoisovalerate dehydrogenase E2 component (dihydrolipoyl transacylase): VU14_07395.
2-Oxoglutarate + Thiamin diphosphate => 3-Carboxy-1-hydroxypropyl-ThPP. 2-Oxoglutarate + Thiamin diphosphate <=> 3-Carboxy-1-hydroxypropyl-ThPP + CO2 (R00621, EC 1.2.4.2). Catalysed by 2-oxoglutarate dehydrogenase E1 component: VU14_12590.
3-Carboxy-1-hydroxypropyl-ThPP + Enzyme N6-(lipoyl)lysine <=> [Dihydrolipoyllysine-residue succinyltransferase] S-succinyldihydrolipoyllysine + Thiamin diphosphate (R03316, EC 1.2.4.2). Catalysed by 2-oxoglutarate dehydrogenase E1 component: VU14_12590.
Links Thiamin diphosphate + 3-Methyl-2-oxobutanoic acid and 2-Methyl-1-hydroxypropyl-ThPP. 3-Methyl-2-oxobutanoic acid + Thiamin diphosphate <=> 2-Methyl-1-hydroxypropyl-ThPP + CO2 (R07599, EC 1.2.4.4). Catalysed by 2-oxoisovalerate dehydrogenase E1 component subunit alpha: VU14_07385; 2-oxoisovalerate dehydrogenase E1 component subunit beta: VU14_07390.
Links 2-Methyl-1-hydroxypropyl-ThPP + Enzyme N6-(lipoyl)lysine and Thiamin diphosphate + [Dihydrolipoyllysine-residue (2-methylpropanoyl)transferase] S-(2-methylpropanoyl)dihydrolipoyllysine. 2-Methyl-1-hydroxypropyl-ThPP + Enzyme N6-(lipoyl)lysine <=> [Dihydrolipoyllysine-residue (2-methylpropanoyl)transferase] S-(2-methylpropanoyl)dihydrolipoyllysine + Thiamin diphosphate (R07600, EC 1.2.4.4). Catalysed by 2-oxoisovalerate dehydrogenase E1 component subunit alpha: VU14_07385; 2-oxoisovalerate dehydrogenase E1 component subunit beta: VU14_07390.
Links Thiamin diphosphate + 4-Methyl-2-oxopentanoate and 3-Methyl-1-hydroxybutyl-ThPP. 4-Methyl-2-oxopentanoate + Thiamin diphosphate <=> 3-Methyl-1-hydroxybutyl-ThPP + CO2 (R07601, EC 1.2.4.4). Catalysed by 2-oxoisovalerate dehydrogenase E1 component subunit alpha: VU14_07385; 2-oxoisovalerate dehydrogenase E1 component subunit beta: VU14_07390.
Links 3-Methyl-1-hydroxybutyl-ThPP + Enzyme N6-(lipoyl)lysine and Thiamin diphosphate + [Dihydrolipoyllysine-residue (2-methylpropanoyl)transferase] S-(3-methylbutanoyl)dihydrolipoyllysine. 3-Methyl-1-hydroxybutyl-ThPP + Enzyme N6-(lipoyl)lysine <=> [Dihydrolipoyllysine-residue (2-methylpropanoyl)transferase] S-(3-methylbutanoyl)dihydrolipoyllysine + Thiamin diphosphate (R07602, EC 1.2.4.4). Catalysed by 2-oxoisovalerate dehydrogenase E1 component subunit alpha: VU14_07385; 2-oxoisovalerate dehydrogenase E1 component subunit beta: VU14_07390.
Links Thiamin diphosphate + (S)-3-Methyl-2-oxopentanoic acid and 2-Methyl-1-hydroxybutyl-ThPP. (S)-3-Methyl-2-oxopentanoic acid + Thiamin diphosphate <=> 2-Methyl-1-hydroxybutyl-ThPP + CO2 (R07603, EC 1.2.4.4). Catalysed by 2-oxoisovalerate dehydrogenase E1 component subunit alpha: VU14_07385; 2-oxoisovalerate dehydrogenase E1 component subunit beta: VU14_07390.
Links 2-Methyl-1-hydroxybutyl-ThPP + Enzyme N6-(lipoyl)lysine and Thiamin diphosphate + [Dihydrolipoyllysine-residue (2-methylpropanoyl)transferase] S-(2-methylbutanoyl)dihydrolipoyllysine. 2-Methyl-1-hydroxybutyl-ThPP + Enzyme N6-(lipoyl)lysine <=> [Dihydrolipoyllysine-residue (2-methylpropanoyl)transferase] S-(2-methylbutanoyl)dihydrolipoyllysine + Thiamin diphosphate (R07604, EC 1.2.4.4). Catalysed by 2-oxoisovalerate dehydrogenase E1 component subunit alpha: VU14_07385; 2-oxoisovalerate dehydrogenase E1 component subunit beta: VU14_07390.
[Dihydrolipoyllysine-residue succinyltransferase] S-glutaryldihydrolipoyllysine => Enzyme N6-(dihydrolipoyl)lysine + Glutaryl-CoA. Glutaryl-CoA + Enzyme N6-(dihydrolipoyl)lysine <=> CoA + [Dihydrolipoyllysine-residue succinyltransferase] S-glutaryldihydrolipoyllysine (R02571, EC 2.3.1.61). Catalysed by 2-oxoglutarate dehydrogenase E2 component (dihydrolipoamide succinyltransferase): VU14_12585.
[Dihydrolipoyllysine-residue succinyltransferase] S-succinyldihydrolipoyllysine => Succinyl-CoA + Enzyme N6-(dihydrolipoyl)lysine. Succinyl-CoA + Enzyme N6-(dihydrolipoyl)lysine <=> CoA + [Dihydrolipoyllysine-residue succinyltransferase] S-succinyldihydrolipoyllysine (R02570, EC 2.3.1.61). Catalysed by 2-oxoglutarate dehydrogenase E2 component (dihydrolipoamide succinyltransferase): VU14_12585.
(R)-Lipoate => Lipoyl-AMP. ATP + (R)-Lipoate <=> Diphosphate + Lipoyl-AMP (R07770, EC 6.3.1.20). Catalysed by lipoate---protein ligase: lplA (VU14_06840).
Octanoic acid => [Lipoyl-carrier protein E2]-N6-octanoyl-L-lysine. ATP + Octanoic acid + Lipoyl-carrier protein E2 <=> [Lipoyl-carrier protein E2]-N6-octanoyl-L-lysine + AMP + Diphosphate (R12429, EC 6.3.1.20). Catalysed by lipoate---protein ligase: lplA.
(R)-Lipoate => Lipoylprotein. ATP + (R)-Lipoate + Glycine cleavage system H <=> Lipoylprotein + AMP + Diphosphate (R12433, EC 6.3.1.20). Catalysed by lipoate---protein ligase: lplA.
Dihydrolipoate => Dihydrolipoyl-AMP. ATP + Dihydrolipoate <=> Dihydrolipoyl-AMP + Diphosphate (R12434). Catalysed by lipoate---protein ligase: lplA.
(R)-Lipoate => Enzyme N6-(lipoyl)lysine. ATP + (R)-Lipoate + Lipoyl-carrier protein E2 <=> Enzyme N6-(lipoyl)lysine + AMP + Diphosphate (R12449, EC 6.3.1.20). Catalysed by lipoate---protein ligase: lplA.

## Modules complete in this genome
Glycine cleavage system (M00621)
Pyruvate oxidation, pyruvate => acetyl-CoA (M00307)
Lipoic acid biosynthesis, plants and bacteria, octanoyl-ACP => dihydrolipoyl-E2/H (M00881)
